reference_database_600 (csiro/PLUM): Galactoglycerolipid metabolism
Organism: Pseudomonas aeruginosa PAO1
3 reactions.
The model file names no subsystems; reactions are grouped by the subsystem or pathway that their identifiers have in BiGG, VMH, KEGG or MetaCyc, so a group may be only a fragment of its pathway.

reaction | equation | compartment | EC | gene rule | PMID
Galactolipid galactosyltransferase(18:1(9Z)/16:1(9Z)) | 1,2-Diacyl-3-O-galactosyl-sn-glycerol(18:1(9Z)/16:3(6Z,9Z,12Z)) + Monogalactosyldiacylglycerol (1-(9Z)-octadecenoyl,2-(9Z)-hexadecenoyl, 18:1(9Z)/16:1(9Z)) => 1,2-Diacyl-sn-glycerol(18:1(9Z)/16:3(6Z,9Z,12Z)) + Digalactosyldiacylglycerol (1-(9Z)-octadecenoyl,2-(9Z)-hexadecenoyl, 18:1(9Z)/16:1(9Z)) | chloroplast | - | - | -
Galactolipid galactosyltransferase(18:1(9Z)/16:2(9Z,12Z)) | 1,2-Diacyl-3-O-galactosyl-sn-glycerol(18:1(9Z)/16:2(9Z,12Z)) + 1,2-Diacyl-3-O-galactosyl-sn-glycerol(20:5(5Z,8Z,11Z,14Z,17Z)/16:2(9Z,12Z)) => 1,2-Diacyl-sn-glycerol(20:5(5Z,8Z,11Z,14Z,17Z)/16:2(9Z,12Z)) + Digalactosyl-diacylglycerol(18:1(9Z)/16:2(9Z,12Z)) | chloroplast | - | - | -
Galactolipid galactosyltransferase(18:1(9Z)/16:1(9Z)) | 2 Monogalactosyldiacylglycerol (1-(9Z)-octadecenoyl,2-(9Z)-hexadecenoyl, 18:1(9Z)/16:1(9Z)) => 1,2-Diacyl-sn-glycerol (1-(9Z)-octadecenoyl,2-(9Z)-hexadecenoyl, 18:1(9Z)/16:1(9Z)) + Digalactosyldiacylglycerol (1-(9Z)-octadecenoyl,2-(9Z)-hexadecenoyl, 18:1(9Z)/16:1(9Z)) | chloroplast | - | - | -